One subsystem of EMBL GEMs Gemmatimonas aurantiaca T 27, a genome-scale metabolic model of Gemmatimonas aurantiaca T 27: 5 reactions and 7 genes.
The model file names no subsystems; reactions are grouped by the subsystem or pathway that their identifiers have in BiGG, VMH, KEGG or MetaCyc, so a group may be only a fragment of its pathway.

1. Malic enzyme (NAD), EC 1.1.1.39
   L-Malate + NAD+ -> CO2 + NADH + Pyruvate  (cytosol)
   Genes: WP_015894200.1

2. Inorganic diphosphatase, EC 3.6.1.1
   H2O + Diphosphate -> H+ + 2 Phosphate  (cytosol)
   Genes: WP_012683094.1 or WP_015894182.1 or WP_015894403.1 or WP_052574588.1

3. Inorganic triphosphatase, EC 3.6.1.25
   H2O + Inorganic triphosphate -> H+ + Phosphate + Diphosphate  (cytosol)
   Genes: WP_012683094.1 or WP_015894182.1

4. Phosphoenolpyruvate carboxylase, EC 4.1.1.31
   CO2 + H2O + Phosphoenolpyruvate -> H+ + Oxaloacetate + Phosphate  (cytosol)
   Genes: WP_015895557.1

5. Phosphoenolpyruvate carboxykinase, EC 4.1.1.49
   ATP + Oxaloacetate -> ADP + CO2 + Phosphoenolpyruvate  (cytosol)
   Genes: WP_012683655.1

Genes: WP_015894200.1, WP_012683094.1, WP_015894182.1, WP_015894403.1, WP_052574588.1, WP_015895557.1, WP_012683655.1

Subsystem: Anaplerotic Reactions